CoA synthesis in Escherichia coli EC1856
Subsystem of AGORA2 Escherichia coli EC1856, a genome-scale metabolic model of Escherichia coli EC1856, version 2.01. It holds 13 reactions and 12 genes.

1. ATP:Pantothenate 4-Phosphotransferase, EC 2.7.1.33
   ATP + pantetheine <=> ADP + H+ + Pantetheine 4-phosphate  (cytosol)
   Genes: 1005546.3.4880_7.peg

2. Phosphopantetheine Adenylyltransferase (Ec 2.7.7.3)
   ATP + H+ + Pantetheine 4-phosphate => Dephospho-CoA + Diphosphate  (cytosol)
   Genes: 1005546.3.4474_15.peg

3. Dephospho Coenzyme A Kinase, EC 2.7.1.24
   ATP + Dephospho-CoA => ADP + CoA + H+  (cytosol)
   Genes: 1005546.3.101_12.peg

4. 2 dehydropantoate formaldehyde lyase 3 methyl 2 oxobutanoate forming
   2-Dehydropantoate <=> 3-methyl-2-oxobutanoate + formaldehyde  (cytosol)
   Genes: ECEC1856_RS02390

5. 3-methyl-2-oxobutanoate hydroxymethyltransferase, EC 2.1.2.11
   3-methyl-2-oxobutanoate + H2O + 5,10-Methylenetetrahydrofolate => 2-Dehydropantoate + 5,6,7,8-Tetrahydrofolate  (cytosol)
   Genes: 1005546.3.135.peg

6. 2-dehydropantoate 2-reductase, EC 1.1.1.169
   2-Dehydropantoate + H+ + NADPH => NADP+ + (R)-Pantoate  (cytosol)
   Genes: 1005546.3.494.peg

7. pantothenate synthase, EC 6.3.2.1
   beta-alanine + ATP + (R)-Pantoate => AMP + H+ + (R)-Pantothenate + Diphosphate  (cytosol)
   Genes: 1005546.3.134.peg

8. Pantothenate Kinase, EC 2.7.1.33
   ATP + (R)-Pantothenate => D-4-Phosphopantothenate + ADP + H+  (cytosol)
   Genes: 1005546.3.4880_7.peg

9. Phosphopantothenate-Cysteine Ligase, EC 6.3.2.-, 6.3.2.5
   D-4-Phosphopantothenate + ATP + L-cysteine => N-((R)-4-Phosphopantothenoyl)-L-cysteine + AMP + H+ + Diphosphate  (cytosol)
   Genes: ECEC1856_RS04405

10. Phosphopantothenoylcysteine Decarboxylase, EC 4.1.1.36
   N-((R)-4-Phosphopantothenoyl)-L-cysteine + H+ => CO2 + Pantetheine 4-phosphate  (cytosol)
   Genes: 1005546.3.4479.peg

11. (R)-4-Phosphopantothenate:L-Cysteine Ligase Ec:6.3.2.5
   D-4-Phosphopantothenate + CTP + L-cysteine => N-((R)-4-Phosphopantothenoyl)-L-cysteine + CMP + H+ + Diphosphate  (cytosol)
   Genes: 1005546.3.4479.peg

12. acyl-carrier protein synthase, EC 2.7.8.7
   apoprotein + CoA => acyl carrier protein + H+ + adenosine 3,5-bismonophosphate(4-)  (cytosol)
   Genes: ECEC1856_RS09625 or ECEC1856_RS19550

13. [acyl-carrier-protein] phosphodiesterase, EC 3.1.4.14
   acyl carrier protein + H2O => apoprotein + H+ + Pantetheine 4-phosphate  (cytosol)
   Genes: ECEC1856_RS23210